Path2Models BMID000000141065: beta-Alanine metabolism
Organism: Enterobacter cloacae EcWSU1
10 reactions and 15 genes.
The model assigns no subsystems; reactions are grouped by the KEGG pathway of their KEGG reaction, so a group may be only a fragment of its pathway. Arrows are two-way because the pipeline did not curate directions.

1. 4-aminobutanal:NAD+ 1-oxidoreductase (MNXR337_i), EC 1.2.1.-, 1.2.1.19, 1.2.1.3
   H2O + 4-ammoniobutanal + NAD(+) <-> 2 H(+) + NADH(2-) + 4-aminobutanoate  (intracellular)
   Genes: EcWSU1_02398 or MetaCyc_GHCE_2447_MONOMER
   KEGG R02549

2. 3-Oxopropanoate:NAD+ oxidoreductase (decarboxylating, CoA-acetylating) (MNXR3607_i), EC 1.2.1.-, 1.2.1.18, 1.2.1.27
   CoA + 3-oxopropanoate + NAD(+) <-> NADH(2-) + CO(2) + acetyl-CoA(4-)  (intracellular)
   Genes: EcWSU1_03317 or MetaCyc_GHCE_3383_MONOMER
   KEGG R00705

3. 3-Oxopropanoate:NADP+ oxidoreductase (decarboxylating, CoA-acetylating) (MNXR5704_i), EC 1.2.1.-, 1.2.1.18
   CO(2) + acetyl-CoA(4-) + NADPH <-> CoA + 3-oxopropanoate + NADP(+)  (intracellular)
   Genes: EcWSU1_03317
   KEGG R00706

4. beta-alanine:2-oxoglutarate aminotransferase (MNXR32735_i), EC 2.6.1.19, 2.6.1.55
   3-oxopropanoate + L-glutamate <-> beta-alanine zwitterion + 2-oxoglutarate  (intracellular)
   Genes: EcWSU1_04240 or MetaCyc_GHCE_4328_MONOMER
   KEGG R00908

5. (R)-Pantoate:beta-alanine ligase (AMP-forming) (MNXR4088_i), EC 6.3.2.1
   H(+) + diphosphate(3-) + AMP + (R)-pantothenate <-> beta-alanine zwitterion + ATP + (R)-pantoate  (intracellular)
   Genes: EcWSU1_00750 or MetaCyc_GHCE_771_MONOMER
   KEGG R02473

6. L-aspartate 1-carboxy-lyase (beta-alanine-forming) (MNXR855_i), EC 4.1.1.11, 4.1.1.15
   H(+) + L-aspartate(1-) <-> CO(2) + beta-alanine zwitterion  (intracellular)
   Genes: EcWSU1_00749 or MetaCyc_GHCE_770_MONOMER
   KEGG R00489

7. L-Alanine:3-oxopropanoate aminotransferase (MNXR738_i), EC 2.6.1.18
   3-oxopropanoate + L-alanine zwitterion <-> beta-alanine zwitterion + pyruvate  (intracellular)
   Genes: EcWSU1_04240
   KEGG R00907

8. S-adenosylmethioninamine:spermidine 3-aminopropyltransferase (MNXR4895_i), EC 2.5.1.16, 2.5.1.22
   H(+) + 5'-S-methyl-5'-thioadenosine + spermine(4+) <-> spermidine(3+) + S-adenosylmethioninaminium  (intracellular)
   Genes: EcWSU1_00739
   KEGG R02869

9. 3-Hydroxypropionyl-CoA hydro-lyase (MNXR4458_i), EC 4.2.1.116, 4.2.1.17
   H2O + acryloyl-CoA(4-) <-> 3-hydroxypropanoyl-CoA(4-)  (intracellular)
   Genes: EcWSU1_02058 or EcWSU1_03213 or EcWSU1_04336
   KEGG R03045

10. primary-amine oxidase (MNXR17_i), EC 1.4.3.21, 1.4.3.22, 1.4.3.6
   H2O + propane-1,3-diamine + dioxygen <-> NH4(+) + hydrogen peroxide + 3-ammoniopropanal  (intracellular)
   Genes: EcWSU1_02051
   KEGG R03139

Genes: EcWSU1_02398, MetaCyc_GHCE_2447_MONOMER, EcWSU1_00739, EcWSU1_02058, EcWSU1_03213, EcWSU1_04336, EcWSU1_03317, MetaCyc_GHCE_3383_MONOMER, EcWSU1_04240, MetaCyc_GHCE_4328_MONOMER, EcWSU1_00750, MetaCyc_GHCE_771_MONOMER, EcWSU1_00749, MetaCyc_GHCE_770_MONOMER, EcWSU1_02051